One subsystem of AGORA2 Enterococcus faecalis SS 7, a genome-scale metabolic model of Enterococcus faecalis SS 7, version 2.01: 6 reactions and 7 genes.

1. Alkaline Phosphatase (Fostamatinib)
   O2 + R788 (Fostamatinib) → CO2 + H+ + phosphate + R406  (cytosol)
   Genes: 1169298.3.2513.peg

2. Chloramphenicol Microbiota nitroreduction
   Chloramphenicol + H+ + NADPH ⇌ H2O + NADP+ + Nitrosochloramphenicol  (cytosol)
   Genes: 1169298.3.327.peg

3. Clonazepam Microbiota nitroreduction
   Clonazepam + 3 H+ + 3 NADPH ⇌ 7-Aminoclonazepam + 2 H2O + 3 NADP+  (cytosol)
   Genes: 1169298.3.327.peg

4. Cytidine Deaminase (Gemcitabine)
   Gemcitabine + H2O + H+ → 2,2-Difluorodeoxyuridine + Ammonium  (cytosol)
   Genes: 1169298.3.164.peg

5. Cytosine Deaminase (5-Fluorocytosine)
   5-Fluorocytosine + H2O + H+ → 5-Fluorouracil + Ammonium  (cytosol)
   Genes: 1169298.3.304.peg or 1169298.3.314.peg or 1169298.3.972.peg or 1169298.3.973.peg

6. Nitrazepam Microbiota nitroreduction
   3 H+ + 3 NADPH + Nitrazepam, Benzalin, Neozepam ⇌ 7-Amino Nitrozepam + 2 H2O + 3 NADP+  (cytosol)
   Genes: 1169298.3.327.peg

Genes: 1169298.3.2513.peg, 1169298.3.327.peg, 1169298.3.164.peg, 1169298.3.304.peg, 1169298.3.314.peg, 1169298.3.972.peg, 1169298.3.973.peg

Subsystem: Drug metabolism